filtered-Reactions.tbl (DriesClose/Validation-PaRMMoSaHN): cardiolipin biosynthesis III
Organism: an organism or community that the file does not name
14 reactions and 1 gene.

1. CDPdiacylglycerol:sn-glycerol-3-phosphate 3-phosphatidyltransferase (rxn06045_c0), EC 2.7.8.5
   Glycerol-3-phosphate + CDP-diacylglycerol <-> CMP + Phosphatidylglycerophosphate  (cytosol)
   Genes: KDHFCO_11555

2. Phosphatidylglycerol synthase (n-C12:0) (rxn09108_c0), EC 2.7.8.5
   Glycerol-3-phosphate + CDP-1,2-didodecanoylglycerol -> CMP + Phosphatidylglycerophosphate didodecanoyl  (cytosol)
   Genes: KDHFCO_11555

3. Phosphatidylglycerol synthase (n-C14:0) (rxn09109_c0), EC 2.7.8.5
   Glycerol-3-phosphate + CDP-1,2-ditetradecanoylglycerol -> CMP + Phosphatidylglycerophosphate ditetradecanoyl  (cytosol)
   Genes: KDHFCO_11555

4. Phosphatidylglycerol synthase (n-C14:1) (rxn09110_c0), EC 2.7.8.5
   Glycerol-3-phosphate + CDP-1,2-ditetradec-7-enoylglycerol -> CMP + Phosphatidylglycerophosphate ditetradec-7-enoyl  (cytosol)
   Genes: KDHFCO_11555

5. Phosphatidylglycerol synthase (n-C16:0) (rxn09111_c0), EC 2.7.8.5
   Glycerol-3-phosphate + CDP-1,2-dihexadecanoylglycerol -> CMP + Phosphatidylglycerophosphate dihexadecanoyl  (cytosol)
   Genes: KDHFCO_11555

6. Phosphatidylglycerol synthase (n-C16:1) (rxn09112_c0), EC 2.7.8.5
   Glycerol-3-phosphate + CDP-1,2-dihexadec-9-enoylglycerol -> CMP + Phosphatidylglycerophosphate dihexadec-9-enoyl  (cytosol)
   Genes: KDHFCO_11555

7. Phosphatidylglycerol synthase (n-C18:0) (rxn09113_c0), EC 2.7.8.5
   Glycerol-3-phosphate + CDP-1,2-dioctadecanoylglycerol -> CMP + Phosphatidylglycerophosphate dioctadecanoyl  (cytosol)
   Genes: KDHFCO_11555

8. Phosphatidylglycerol synthase (n-C18:1) (rxn09114_c0), EC 2.7.8.5
   Glycerol-3-phosphate + CDP-1,2-dioctadec-11-enoylglycerol -> CMP + Phosphatidylglycerophosphate dioctadec-11-enoyl  (cytosol)
   Genes: KDHFCO_11555

9. isoheptadecanoyl-CDPdiacylglycerol:sn-glycerol-3-phosphate 3-phosphatidyltransferase (rxn10259_c0), EC 2.7.8.5
   Glycerol-3-phosphate + CDP-1,2-diisoheptadecanoylglycerol <-> CMP + Diisoheptadecanoylphosphatidylglycerophosphate  (cytosol)
   Genes: KDHFCO_11555

10. anteisoheptadecanoyl-CDPdiacylglycerol:sn-glycerol-3-phosphate 3-phosphatidyltransferase (rxn10260_c0), EC 2.7.8.5
   Glycerol-3-phosphate + CDP-1,2-dianteisoheptadecanoylglycerol <-> CMP + Dianteisoheptadecanoylphosphatidylglycerophosphate  (cytosol)
   Genes: KDHFCO_11555

11. isotetradecanoyl-CDPdiacylglycerol:sn-glycerol-3-phosphate 3-phosphatidyltransferase (rxn10261_c0), EC 2.7.8.5
   Glycerol-3-phosphate + CDP-1,2-diisotetradecanoylglycerol <-> CMP + Diisotetradecanoylphosphatidylglycerophosphate  (cytosol)
   Genes: KDHFCO_11555

12. isopentadecanoyl-CDPdiacylglycerol:sn-glycerol-3-phosphate 3-phosphatidyltransferase (rxn10262_c0), EC 2.7.8.5
   Glycerol-3-phosphate + CDP-1,2-diisopentadecanoylglycerol <-> CMP + Diisopentadecanoylphosphatidylglycerophosphate  (cytosol)
   Genes: KDHFCO_11555

13. anteisopentadecanoyl-CDPdiacylglycerol:sn-glycerol-3-phosphate 3-phosphatidyltransferase (rxn10263_c0), EC 2.7.8.5
   Glycerol-3-phosphate + CDP-1,2-dianteisopentadecanoylglycerol <-> CMP + Dianteisopentadecanoylphosphatidylglycerophosphate  (cytosol)
   Genes: KDHFCO_11555

14. isohexadecanoyl-CDPdiacylglycerol:sn-glycerol-3-phosphate 3-phosphatidyltransferase (rxn10264_c0), EC 2.7.8.5
   Glycerol-3-phosphate + CDP-1,2-diisohexadecanoylglycerol <-> CMP + Diisohexadecanoylphosphatidylglycerophosphate  (cytosol)
   Genes: KDHFCO_11555